KBase model GCF_000022525.1: Tryptophan metabolism
Organism: Neorickettsia risticii str. Illinois
4 reactions.
The model file names no subsystems; reactions are grouped by the subsystem or pathway that their identifiers have in BiGG, VMH, KEGG or MetaCyc, so a group may be only a fragment of its pathway.

1. rxn02989 (rxn02989_c0)
   H2O + Quinolinate -> 2-Amino-3-carboxymuconate semialdehyde  (cytosol)

2. 3-Hydroxyanthranilate:oxygen 3,4-oxidoreductase (decyclizing) (rxn01927_c0), EC 1.13.11.6
   H+ + 2-Amino-3-carboxymuconate semialdehyde -> O2 + 3-Hydroxyanthranilate  (cytosol)

3. N-Formyl-L-kynurenine amidohydrolase (rxn01437_c0), EC 3.5.1.9
   Formate + H+ + L-Kynurenine -> H2O + N-Formylkynurenine  (cytosol)

4. L-tryptophan:oxygen 2,3-oxidoreductase (decyclizing) (rxn00478_c0), EC 1.13.11.11, 1.13.11.52
   N-Formylkynurenine -> O2 + L-Tryptophan  (cytosol)